AGORA 1.03 Bacteroides uniformis ATCC 8492: Pyrimidine catabolism
Organism: Bacteroides uniformis ATCC 8492
9 reactions and 7 genes.

reaction | equation | compartment | EC | gene rule | PMID
DCMP Deaminase | dCMP + Water + proton <-> dUMP + Ammonium | cytosol | 3.5.4.12 | 411479.1.peg.28 | -
5-Nucleotidase (dUMP) | dUMP + Water -> Deoxyuridine + hydrogenphosphate | cytosol | 3.1.3.5, 3.1.3.89 | 411479.1.peg.2180 or 411479.1.peg.257 or (411479.1.peg.691 and 411479.1.peg.693) | -
DUTP Diphosphatase | dUTP + Water -> dUMP + proton + Diphosphate | cytosol | 3.6.1.-, 3.6.1.23, 3.6.1.9 | 411479.1.peg.3330 | -
5-Nucleotidase (UMP) | Water + UMP -> hydrogenphosphate + Uridine | cytosol | 3.1.3.5 | 411479.1.peg.2180 or (411479.1.peg.691 and 411479.1.peg.693) | -
5-Nucleotidase (dCMP) | dCMP + Water -> Deoxycytidine + hydrogenphosphate | cytosol | 3.1.3.5, 3.1.3.89 | 411479.1.peg.2180 or (411479.1.peg.691 and 411479.1.peg.693) | -
Deoxycytidine Deaminase | Deoxycytidine + Water + proton -> Deoxyuridine + Ammonium | cytosol | 3.5.4.5 | 411479.1.peg.3690 | -
5-Nucleotidase (CMP) | CMP + Water -> Cytidine + hydrogenphosphate | cytosol | 3.1.3.5, 3.1.3.91 | 411479.1.peg.2180 or (411479.1.peg.691 and 411479.1.peg.693) | -
Cytidine Deaminase | Cytidine + Water + proton -> Ammonium + Uridine | cytosol | 3.5.4.5 | 411479.1.peg.3690 | -
5-Nucleotidase (dTMP) | dTMP + Water -> hydrogenphosphate + Thymidine | cytosol | 3.1.3.35, 3.1.3.5, 3.1.3.89 | 411479.1.peg.2180 or (411479.1.peg.691 and 411479.1.peg.693) | -